Cardiolipin Biosynthesis CL(20:4(5Z,8Z,11Z,14Z)/20:4(5Z,8Z,11Z,14Z)/18:2(9Z,11Z)/16:0) (SMP0250561)

Organism: Homo sapiens
Category: Metabolite Pathway / Metabolic

Description
Cardiolipin (CL) is an important component of the inner mitochondrial membrane where it constitutes about 20% of the total lipid composition. It is essential for the optimal function of numerous enzymes that are involved in mitochondrial energy metabolism (Wikipedia). Cardiolipin biosynthesis occurs mainly in the mitochondria, but there also exists an alternative synthesis route for CDP-diacylglycerol that takes place in the endoplasmic reticulum. This second route may supplement this pathway. All membrane-localized enzymes are coloured dark green in the image. First, dihydroxyacetone phosphate (or glycerone phosphate) from glycolysis is used by the cytosolic enzyme glycerol-3-phosphate dehydrogenase [NAD(+)] to synthesize sn-glycerol 3-phosphate. Second, the mitochondrial outer membrane enzyme glycerol-3-phosphate acyltransferase esterifies an acyl-group to the sn-1 position of sn-glycerol 3-phosphate to form 1-acyl-sn-glycerol 3-phosphate (lysophosphatidic acid or LPA). Third, the enzyme 1-acyl-sn-glycerol-3-phosphate acyltransferase converts LPA into phosphatidic acid (PA or 1,2-diacyl-sn-glycerol 3-phosphate) by esterifying an acyl-group to the sn-2 position of the glycerol backbone. PA is then transferred to the inner mitochondrial membrane to continue cardiolipin synthesis. Fourth, magnesium-dependent phosphatidate cytidylyltransferase catalyzes the conversion of PA into CDP-diacylglycerol. Fifth, CDP-diacylglycerol--glycerol-3-phosphate 3-phosphatidyltransferase synthesizes phosphatidylglycerophosphate (PGP). Sixth, phosphatidylglycerophosphatase and protein-tyrosine phosphatase dephosphorylates PGP to form phosphatidylglycerol (PG). Last, cardiolipin synthase catalyzes the synthesis of cardiolipin by transferring a phosphatidyl group from a second CDP-diacylglycerol to PG. It requires a divalent metal cation cofactor.

Reactions among these elements
1. Dihydroxyacetone phosphate + NADH => Glycerol 3-phosphate + NAD; catalysed by Glycerol-3-phosphate dehydrogenase [NAD(+)], cytoplasmic (GPD1)
2. Arachidonyl-CoA + Glycerol 3-phosphate => Coenzyme A + LysoPA(20:4(5Z,8Z,11Z,14Z)/0:0); catalysed by Glycerol-3-phosphate acyltransferase (GPAM)
3. LysoPA(20:4(5Z,8Z,11Z,14Z)/0:0) + Arachidonyl-CoA => PA(20:4(5Z,8Z,11Z,14Z)/20:4(5Z,8Z,11Z,14Z)) + Coenzyme A; catalysed by 1-Acyl-sn-glycerol-3-phosphate acyltransferase epsilon (AGPAT5)
4. Cytidine triphosphate + PA(20:4(5Z,8Z,11Z,14Z)/20:4(5Z,8Z,11Z,14Z)) => Pyrophosphate + CDP-DG(20:4(5Z,8Z,11Z,14Z)/20:4(5Z,8Z,11Z,14Z)); catalysed by Phosphatidate cytidylyltransferase 2 (CDS2)
5. CDP-DG(20:4(5Z,8Z,11Z,14Z)/20:4(5Z,8Z,11Z,14Z)) + Glycerol 3-phosphate => PGP(20:4(5Z,8Z,11Z,14Z)/20:4(5Z,8Z,11Z,14Z)) + Cytidine monophosphate; catalysed by CDP-diacylglycerol--glycerol-3-phosphate 3-phosphatidyltransferase, mitochondrial (PGS1)

Proteins
Glycerol-3-phosphate dehydrogenase [NAD(+)], cytoplasmic (GPD1, P21695); 1-Acyl-sn-glycerol-3-phosphate acyltransferase epsilon (AGPAT5, Q9NUQ2); Phosphatidate cytidylyltransferase 2 (CDS2, O95674); CDP-diacylglycerol--glycerol-3-phosphate 3-phosphatidyltransferase, mitochondrial (PGS1, Q32NB8); Phosphatidylglycerophosphatase and protein-tyrosine phosphatase 1 (PTPMT1, Q8WUK0); Cardiolipin synthase (CRLS1, Q9UJA2); Glycerol-3-phosphate acyltransferase

Genes in the diagram
GPAM

Metabolites
Arachidonyl-CoA; CDP-DG(20:4(5Z,8Z,11Z,14Z)/20:4(5Z,8Z,11Z,14Z)); Coenzyme A; Cytidine monophosphate; Cytidine triphosphate; Dihydroxyacetone phosphate; Glycerol 3-phosphate; Hydrogen Ion; LysoPA(20:4(5Z,8Z,11Z,14Z)/0:0); NAD; NADH; PA(20:4(5Z,8Z,11Z,14Z)/20:4(5Z,8Z,11Z,14Z)); PG(16:0/16:0); PGP(20:4(5Z,8Z,11Z,14Z)/20:4(5Z,8Z,11Z,14Z)); Phosphate; Pyrophosphate; Water

References
PMID 16678169, PMID 21173190, PMID 22409430, PMID 16460752, PMID 24549054, PMID 7772607, PMID 14702039, PMID 17974005